One subsystem of Path2Models BMID000000142119, a genome-scale metabolic model of Leptolyngbya sp. PCC 7376: 44 reactions and 15 genes.
The model assigns no subsystems; reactions are grouped by the KEGG pathway of their KEGG reaction, so a group may be only a fragment of its pathway. Arrows are two-way because the pipeline did not curate directions.

reaction | equation | compartment | EC | gene rule | PMID
R07765 | H(+) + NADH(2-) + (2E)-Octadecenoyl-[acp] <-> Octadecanoyl-[acyl-carrier protein] + NAD(+) | intracellular | 1.3.1.93 | Lepto7376_0671 | -
Acyl-[acyl-carrier-protein],hydrogen-donor:oxygen oxidoreductase | Oleoyl-[acyl-carrier protein] + 2 H2O + an oxidized electron acceptor <-> Octadecanoyl-[acyl-carrier protein] + AH2 + dioxygen | intracellular | 1.14.19.2 | Lepto7376_1352 or Lepto7376_2492 | -
Hexadecanoyl-[acyl-carrier protein]:malonyl-CoA C-acyltransferase(decarboxylating, oxoacyl- and enoyl-reducing) | H(+) + NADH(2-) + trans-Hexadec-2-enoyl-[acp] <-> NAD(+) + palmitoyl-[acyl-carrier protein] | intracellular | 1.3.1.9, 2.3.1.86 | Lepto7376_0671 | -
R07762 | CO(2) + 3-Oxostearoyl-[acp] + holo-[acyl-carrier protein] <-> carboxyacetyl-[acyl-carrier protein] + palmitoyl-[acyl-carrier protein] | intracellular | 2.3.1.179, 2.3.1.199, 2.3.1.41 | Lepto7376_4272 or Lepto7376_4440 | -
Hexadecanoyl-[acyl-carrier protein:malonyl-CoA C-acyltransferase(decarboxylating, oxoacyl- and enoyl-reducing and thioester-hydrolysing) | H(+) + trans-Hexadec-2-enoyl-[acp] + NADPH <-> NADP(+) + palmitoyl-[acyl-carrier protein] | intracellular | 1.3.1.10, 2.3.1.85 | Lepto7376_0671 | -
R07763 | H(+) + 3-Oxostearoyl-[acp] + NADPH <-> 3-Hydroxyoctadecanoyl-[acp] + NADP(+) | intracellular | 1.1.1.100 | Lepto7376_0145 or Lepto7376_3941 | -
R07764 | H2O + (2E)-Octadecenoyl-[acp] <-> 3-Hydroxyoctadecanoyl-[acp] | intracellular | 4.2.1.134 | Lepto7376_1243 | -
(3R)-3-Hydroxypalmitoyl-[acyl-carrier-protein]:NADP+ oxidoreductase | H(+) + 3-oxopalmitoyl-[acyl-carrier protein] + NADPH <-> (3R)-3-Hydroxypalmitoyl-[acyl-carrier protein] + NADP(+) | intracellular | 1.1.1.100, 2.3.1.85, 2.3.1.86 | Lepto7376_0145 or Lepto7376_3941 | -
(3R)-3-Hydroxypalmitoyl-[acyl-carrier-protein] hydro-lyase | H2O + trans-Hexadec-2-enoyl-[acp] <-> (3R)-3-Hydroxypalmitoyl-[acyl-carrier protein] | intracellular | 2.3.1.85, 2.3.1.86, 4.2.1.59, 4.2.1.61 | Lepto7376_1243 | -
(3R)-3-Hydroxytetradecanoyl-[acyl-carrier-protein]:NADP+ oxidoreductase | H(+) + 3-Oxotetradecanoyl-[acp] + NADPH <-> (3R)-3-Hydroxytetradecanoyl-[acyl-carrier protein] + NADP(+) | intracellular | 1.1.1.100, 2.3.1.85, 2.3.1.86 | Lepto7376_0145 or Lepto7376_3941 | -
(3R)-3-Hydroxypalmitoyl-[acyl-carrier-protein] hydro-lyase | H2O + trans-Tetradec-2-enoyl-[acp] <-> (3R)-3-Hydroxytetradecanoyl-[acyl-carrier protein] | intracellular | 2.3.1.85, 2.3.1.86, 4.2.1.59, 4.2.1.61 | Lepto7376_1243 | -
(3R)-3-Hydroxydodecanoyl-[acyl-carrier-protein]:NADP+ oxidoreductase | H(+) + 3-Oxododecanoyl-[acp] + NADPH <-> (R)-3-Hydroxydodecanoyl-[acp] + NADP(+) | intracellular | 1.1.1.100, 2.3.1.85, 2.3.1.86 | Lepto7376_0145 or Lepto7376_3941 | -
(3R)-3-Hydroxybutanoyl-[acyl-carrier-protein] hydro-lyase | H2O + trans-Dodec-2-enoyl-[acp] <-> (R)-3-Hydroxydodecanoyl-[acp] | intracellular | 2.3.1.85, 2.3.1.86, 4.2.1.58, 4.2.1.59, 4.2.1.60, 4.2.1.61 | Lepto7376_1243 | -
(3R)-3-Hydroxydecanoyl-[acyl-carrier-protein]:NADP+ oxidoreductase | H(+) + 3-Oxodecanoyl-[acp] + NADPH <-> (3R)-3-Hydroxydecanoyl-[acyl-carrier protein] + NADP(+) | intracellular | 1.1.1.100, 2.3.1.85, 2.3.1.86 | Lepto7376_0145 or Lepto7376_3941 | -
(3R)-3-Hydroxybutanoyl-[acyl-carrier-protein] hydro-lyase | H2O + trans-Dec-2-enoyl-[acp] <-> (3R)-3-Hydroxydecanoyl-[acyl-carrier protein] | intracellular | 2.3.1.85, 2.3.1.86, 4.2.1.58, 4.2.1.59, 4.2.1.60, 4.2.1.61 | Lepto7376_1243 | -
(3R)-3-Hydroxyoctanoyl-[acyl-carrier-protein]:NADP+ oxidoreductase | H(+) + 3-Oxooctanoyl-[acp] + NADPH <-> (3R)-3-Hydroxyoctanoyl-[acyl-carrier protein] + NADP(+) | intracellular | 1.1.1.100, 2.3.1.85, 2.3.1.86 | Lepto7376_0145 or Lepto7376_3941 | -
(3R)-3-Hydroxybutanoyl-[acyl-carrier-protein] hydro-lyase | H2O + trans-Oct-2-enoyl-[acp] <-> (3R)-3-Hydroxyoctanoyl-[acyl-carrier protein] | intracellular | 2.3.1.85, 2.3.1.86, 4.2.1.58, 4.2.1.59, 4.2.1.61 | Lepto7376_1243 | -
(3R)-3-Hydroxyhexanoyl-[acyl-carrier-protein]:NADP+ oxidoreductase | H(+) + 3-Oxohexanoyl-[acp] + NADPH <-> (R)-3-Hydroxyhexanoyl-[acp] + NADP(+) | intracellular | 1.1.1.100, 2.3.1.85, 2.3.1.86 | Lepto7376_0145 or Lepto7376_3941 | -
(3R)-3-Hydroxybutanoyl-[acyl-carrier-protein] hydro-lyase | H2O + trans-Hex-2-enoyl-[acp] <-> (R)-3-Hydroxyhexanoyl-[acp] | intracellular | 2.3.1.85, 2.3.1.86, 4.2.1.58, 4.2.1.59 | Lepto7376_1243 | -
(3R)-3-Hydroxybutanoyl-[acyl-carrier protein]:NADP+ oxidoreductase | H(+) + acetoacetyl-[acyl-carrier protein] + NADPH <-> NADP(+) + (3R)-3-Hydroxybutanoyl-[acyl-carrier protein] | intracellular | 1.1.1.100, 2.3.1.85, 2.3.1.86 | Lepto7376_0145 or Lepto7376_3941 | -
(3R)-3-Hydroxybutanoyl-[acyl-carrier-protein] hydro-lyase | H2O + But-2-enoyl-[acyl-carrier protein] <-> (3R)-3-Hydroxybutanoyl-[acyl-carrier protein] | intracellular | 4.2.1.58, 4.2.1.59 | Lepto7376_1243 | -
Tetradecanoyl-[acyl-carrier protein]:malonyl-CoA C-acyltransferase(decarboxylating, oxoacyl- and enoyl-reducing and thioester-hydrolysing) | H(+) + trans-Tetradec-2-enoyl-[acp] + NADPH <-> NADP(+) + myristoyl-[acyl-carrier protein] | intracellular | 1.3.1.10, 2.3.1.85 | Lepto7376_0671 | -
Tetradecanoyl-[acyl-carrier protein]:malonyl-[acyl-carrier-protein] C-acyltransferase (decarboxylating) | CO(2) + 3-oxopalmitoyl-[acyl-carrier protein] + holo-[acyl-carrier protein] <-> carboxyacetyl-[acyl-carrier protein] + myristoyl-[acyl-carrier protein] | intracellular | 2.3.1.179, 2.3.1.180, 2.3.1.41, 2.3.1.85, 2.3.1.86 | Lepto7376_4272 or Lepto7376_4440 | -
Acyl-[acyl-carrier-protein]:malonyl-[acyl-carrier-protein] C-acyltransferase (decarboxylating) | acetyl-[acyl-carrier protein] + carboxyacetyl-[acyl-carrier protein] <-> acetoacetyl-[acyl-carrier protein] + CO(2) + holo-[acyl-carrier protein] | intracellular | 2.3.1.179, 2.3.1.180, 2.3.1.41, 2.3.1.85, 2.3.1.86 | Lepto7376_2909 or Lepto7376_4272 or Lepto7376_4440 | -
acetyl-CoA:[acyl-carrier-protein] S-acetyltransferase | CoA + acetyl-[acyl-carrier protein] <-> acetyl-CoA(4-) + holo-[acyl-carrier protein] | intracellular | 2.3.1.179, 2.3.1.180, 2.3.1.38, 2.3.1.41, 2.3.1.85, 2.3.1.86 | Lepto7376_2909 | -
dodecanoyl-[acyl-carrier-protein]:malonyl-[acyl-carrier-protein] C-acyltransferase (decarboxylating) | CO(2) + 3-Oxotetradecanoyl-[acp] + holo-[acyl-carrier protein] <-> carboxyacetyl-[acyl-carrier protein] + a dodecanoyl-[acp] | intracellular | 2.3.1.179, 2.3.1.180, 2.3.1.41, 2.3.1.85, 2.3.1.86 | Lepto7376_4272 or Lepto7376_4440 | -
Dodecanoyl-[acyl-carrier protein]:malonyl-CoA C-acyltransferase(decarboxylating, oxoacyl- and enoyl-reducing) | H(+) + NADH(2-) + trans-Dodec-2-enoyl-[acp] <-> a dodecanoyl-[acp] + NAD(+) | intracellular | 1.3.1.9, 2.3.1.86 | Lepto7376_0671 | -
Dodecanoyl-[acyl-carrier protein]: malonyl-CoA C-acyltransferase(decarboxylating, oxoacyl- and enoyl-reducing and thioester-hydrolysing) | H(+) + trans-Dodec-2-enoyl-[acp] + NADPH <-> NADP(+) + a dodecanoyl-[acp] | intracellular | 1.3.1.10, 2.3.1.85 | Lepto7376_0671 | -
Decanoyl-[acyl-carrier protein]:malonyl-CoA C-acyltransferase(decarboxylating, oxoacyl- and enoyl-reducing and thioester-hydrolysing) | H(+) + trans-Dec-2-enoyl-[acp] + NADPH <-> decanoyl-[acyl-carrier protein] + NADP(+) | intracellular | 1.3.1.10, 2.3.1.85 | Lepto7376_0671 | -
Decanoyl-[acyl-carrier protein]:malonyl-[acyl-carrier-protein] C-acyltransferase (decarboxylating) | CO(2) + 3-Oxododecanoyl-[acp] + holo-[acyl-carrier protein] <-> decanoyl-[acyl-carrier protein] + carboxyacetyl-[acyl-carrier protein] | intracellular | 2.3.1.179, 2.3.1.180, 2.3.1.41, 2.3.1.85, 2.3.1.86 | Lepto7376_4272 or Lepto7376_4440 | -
Decanoyl-[acyl-carrier protein]:malonyl-CoA C-acyltransferase(decarboxylating, oxoacyl- and enoyl-reducing) | H(+) + NADH(2-) + trans-Dec-2-enoyl-[acp] <-> decanoyl-[acyl-carrier protein] + NAD(+) | intracellular | 1.3.1.9, 2.3.1.86 | Lepto7376_0671 | -
Tetradecanoyl-[acyl-carrier protein]:malonyl-CoA C-acyltransferase(decarboxylating, oxoacyl- and enoyl-reducing) | H(+) + NADH(2-) + trans-Tetradec-2-enoyl-[acp] <-> myristoyl-[acyl-carrier protein] + NAD(+) | intracellular | 1.3.1.9, 2.3.1.86 | Lepto7376_0671 | -
Octanoyl-[acyl-carrier protein]:malonyl-CoA C-acyltransferase(decarboxylating, oxoacyl- and enoyl-reducing) | H(+) + NADH(2-) + trans-Oct-2-enoyl-[acp] <-> NAD(+) + octanoyl-[acyl-carrier protein] | intracellular | 1.3.1.9, 2.3.1.86 | Lepto7376_0671 | -
Hexanoyl-[acyl-carrier protein]:malonyl-CoA C-acyltransferase(decarboxylating, oxoacyl- and enoyl-reducing) | H(+) + NADH(2-) + trans-Hex-2-enoyl-[acp] <-> Hexanoyl-[acp] + NAD(+) | intracellular | 1.3.1.9, 2.3.1.86 | Lepto7376_0671 | -
hexanoyl-[acyl-carrier protein]:malonyl-[acyl-carrier-protein] C-acyltransferase (decarboxylating) | CO(2) + 3-Oxooctanoyl-[acp] + holo-[acyl-carrier protein] <-> carboxyacetyl-[acyl-carrier protein] + Hexanoyl-[acp] | intracellular | 2.3.1.179, 2.3.1.180, 2.3.1.41, 2.3.1.85, 2.3.1.86 | Lepto7376_4272 or Lepto7376_4440 | -
Hexanoyl-[acyl-carrier protein]:oxoacyl- and enoyl-reducing and thioester-hydrolysing) | H(+) + trans-Hex-2-enoyl-[acp] + NADPH <-> Hexanoyl-[acp] + NADP(+) | intracellular | 1.3.1.10, 2.3.1.85 | Lepto7376_0671 | -
Octanoyl-[acyl-carrier protein]:malonyl-CoA C-acyltransferase(decarboxylating, oxoacyl- and enoyl-reducing and thioester-hydrolysing) | H(+) + trans-Oct-2-enoyl-[acp] + NADPH <-> NADP(+) + octanoyl-[acyl-carrier protein] | intracellular | 1.3.1.10, 2.3.1.85 | Lepto7376_0671 | -
Butyryl-[acyl-carrier protein]:malonyl-CoA C-acyltransferase(decarboxylating, oxoacyl- and enoyl-reducing and thioester-hydrolysing) | H(+) + But-2-enoyl-[acyl-carrier protein] + NADPH <-> Butyryl-[acp] + NADP(+) | intracellular | 1.3.1.10 | Lepto7376_0671 | -
butyryl-[acyl-carrier protein]:malonyl-[acyl-carrier-protein] C-acyltransferase (decarboxylating) | CO(2) + 3-Oxohexanoyl-[acp] + holo-[acyl-carrier protein] <-> carboxyacetyl-[acyl-carrier protein] + Butyryl-[acp] | intracellular | 2.3.1.179, 2.3.1.180, 2.3.1.41, 2.3.1.85, 2.3.1.86 | Lepto7376_4272 or Lepto7376_4440 | -
Butyryl-[acyl-carrier protein]:malonyl-CoA C-acyltransferase(decarboxylating, oxoacyl- and enoyl-reducing) | H(+) + NADH(2-) + But-2-enoyl-[acyl-carrier protein] <-> Butyryl-[acp] + NAD(+) | intracellular | 1.3.1.9, 2.3.1.86 | Lepto7376_0671 | -
Octanoyl-[acyl-carrier protein]:malonyl-[acyl-carrier-protein] C-acyltransferase (decarboxylating) | CO(2) + 3-Oxodecanoyl-[acp] + holo-[acyl-carrier protein] <-> carboxyacetyl-[acyl-carrier protein] + octanoyl-[acyl-carrier protein] | intracellular | 2.3.1.179, 2.3.1.180, 2.3.1.41, 2.3.1.85, 2.3.1.86 | Lepto7376_4272 or Lepto7376_4440 | -
Malonyl-CoA:[acyl-carrier-protein] S-malonyltransferase | CoA + carboxyacetyl-[acyl-carrier protein] <-> malonyl-CoA(5-) + holo-[acyl-carrier protein] | intracellular | 2.3.1.0, 2.3.1.39, 2.3.1.85, 2.3.1.86 | Lepto7376_1005 | -
Acetyl-CoA:carbon-dioxide ligase (ADP-forming) | H(+) + malonyl-CoA(5-) + ADP + phosphate <-> acetyl-CoA(4-) + ATP + bicarbonate | intracellular | 6.4.1.2 | Lepto7376_0334 or Lepto7376_1015 or Lepto7376_2736 or Lepto7376_3961 | -
Palmitate:CoA ligase (AMP-forming) | diphosphate(3-) + AMP + palmitoyl-CoA <-> palmitate + CoA + ATP | intracellular | 6.2.1.12, 6.2.1.3 | Lepto7376_3472 | -

Genes: Lepto7376_0671, Lepto7376_1243, Lepto7376_4272, Lepto7376_4440, Lepto7376_0145, Lepto7376_3941, Lepto7376_2909, Lepto7376_1005, Lepto7376_3472, Lepto7376_0334, Lepto7376_1015, Lepto7376_2736, Lepto7376_3961, Lepto7376_1352, Lepto7376_2492

Subsystem: Fatty acid biosynthesis